Starch and sucrose metabolism in Homo sapiens
Subsystem of blankName (saracardoso/Metabolic_Models), a genome-scale metabolic model of Homo sapiens. It holds 38 reactions and 31 genes.

- H2O + 2 NAD+ + UDP-glucose => 3 H+ + 2 NADH + UDP-glucuronate in the cytosol. MAR04122 (EC 1.1.1.22), encoded by UGDH. PMID 9737970, 9850599.
- H2O + trehalose => 2 glucose in the extracellular. MAR04837 (EC 3.2.1.28), encoded by TREH or PGGHG. PMID 5125320, 8222277, 8773341, 9427547. Closed in the default model.
- UDP-glucose => H+ + UDP + glycogen in the cytosol. MAR09727 (EC 2.4.1.11), encoded by GYS1 or GYS2 or PPP1R3C or PPP1R3B. Closed in the default model.
- H2O + maltodecaose => fructose + maltononaose in the cytosol. MAR08568 (EC 3.2.1.1), encoded by LYZL1 or AMY1B or AMY1C or AMY1A or AMY2B or AMY2A. Closed in the default model.
- 2 H2O + maltononaose => 2 fructose + maltoheptaose in the cytosol. MAR08570 (EC 3.2.1.1), encoded by LYZL1 or AMY1B or AMY1C or AMY1A or AMY2B or AMY2A. Closed in the default model.
- H2O + maltoheptaose => fructose + maltohexaose in the cytosol. MAR08572 (EC 3.2.1.1), encoded by LYZL1 or AMY1B or AMY1C or AMY1A or AMY2B or AMY2A. Closed in the default model.
- H2O + maltohexaose => fructose + maltopentaose in the cytosol. MAR08574 (EC 3.2.1.1), encoded by LYZL1 or AMY1B or AMY1C or AMY1A or AMY2B or AMY2A. Closed in the default model.
- H2O + maltopentaose => fructose + maltotetraose in the cytosol. MAR08576 (EC 3.2.1.1), encoded by LYZL1 or AMY1B or AMY1C or AMY1A or AMY2B or AMY2A. Closed in the default model.
- H2O + maltotetraose => fructose + maltotriose in the cytosol. MAR08578 (EC 3.2.1.1), encoded by LYZL1 or AMY1B or AMY1C or AMY1A or AMY2B or AMY2A.
- H2O + maltotriose => glucose + maltose in the cytosol. MAR08591 (EC 3.2.1.20), encoded by GANC or MGAM. Closed in the default model.
- H2O + maltose => 2 fructose in the cytosol. MAR08582 (EC 3.2.1.1), encoded by LYZL1 or AMY1B or AMY1C or AMY1A or AMY2B or AMY2A. Closed in the default model.
- H2O + maltose => 2 glucose in the cytosol. MAR08587 (EC 3.2.1.20), encoded by GANC or MGAM. Closed in the default model.
- H2O + maltotriose => fructose + maltose in the cytosol. MAR08580 (EC 3.2.1.1), encoded by LYZL1 or AMY1B or AMY1C or AMY1A or AMY2B or AMY2A.
- H2O + maltodecaose => glucose + maltononaose in the extracellular. MAR08569 (EC 3.2.1.1), encoded by LYZL1 or AMY1B or AMY1C or AMY1A or AMY2B or AMY2A. Closed in the default model.
- 2 H2O + maltononaose => 2 glucose + maltoheptaose in the extracellular. MAR08571 (EC 3.2.1.1), encoded by LYZL1 or AMY1B or AMY1C or AMY1A or AMY2B or AMY2A. Closed in the default model.
- H2O + maltoheptaose => glucose + maltohexaose in the extracellular. MAR08573 (EC 3.2.1.1), encoded by LYZL1 or AMY1B or AMY1C or AMY1A or AMY2B or AMY2A. Closed in the default model.
- H2O + maltohexaose => glucose + maltopentaose in the extracellular. MAR08575 (EC 3.2.1.1), encoded by LYZL1 or AMY1B or AMY1C or AMY1A or AMY2B or AMY2A. Closed in the default model.
- H2O + maltopentaose => glucose + maltotetraose in the extracellular. MAR08577 (EC 3.2.1.1), encoded by LYZL1 or AMY1B or AMY1C or AMY1A or AMY2B or AMY2A. Closed in the default model.
- H2O + maltotetraose => glucose + maltotriose in the extracellular. MAR08579 (EC 3.2.1.1), encoded by LYZL1 or AMY1B or AMY1C or AMY1A or AMY2B or AMY2A. Closed in the default model.
- H2O + maltotriose => glucose + maltose in the extracellular. MAR08581 (EC 3.2.1.1), encoded by LYZL1 or AMY1B or AMY1C or AMY1A or AMY2B or AMY2A. Closed in the default model.
- H2O + maltose => 2 glucose in the extracellular. MAR03989 (EC 3.2.1.20), encoded by CAPN3 or GAA or GANC or MGAM. PMID 1885588, 2141837, 3128290, 6362728, 7358666. Closed in the default model.
- H2O + maltotriose => glucose + maltose in the lysosome. MAR08592 (EC 3.2.1.20), encoded by GAA. Closed in the default model.
- H2O + maltose => 2 glucose in the lysosome. MAR08589 (EC 3.2.1.20), encoded by GAA. Closed in the default model.
- 8 H2O + starch structure 1 => 8 glucose + starch structure 2 in the extracellular. MAR08583 (EC 3.2.1.3), encoded by MGAM. Closed in the default model.
- H2O + starch structure 2 => glucose + maltose in the extracellular. MAR08584 (EC 3.2.1.10), encoded by SI. Closed in the default model.
- 8 H2O + glycogenin G4G7 => 8 glucose + Glycogen, Structure 4 (Glycogenin-1,6-{2[1,4-Glc], [1,4-Glc]}) in the extracellular. Alpha-Amylase, Extracellular (Glygn2 -> Glygn4) (EC 3.2.1.1), encoded by (SLC7A9 and SLC3A1) or SLC3A2 or AMY1B or AMY1C or AMY1A or AMY2B or AMY2A. Closed in the default model.
- H2O + Glycogen, Structure 4 (Glycogenin-1,6-{2[1,4-Glc], [1,4-Glc]}) => glucose + Glycogen, Structure 5 (Glycogenin-2[1,4-Glc]) in the extracellular. Oligo-1, 6-Glucosidase (Glygn4 -> Glygn5), Extracellular (EC 3.2.1.10), encoded by SI. Closed in the default model.
- H2O + trehalose => 2 glucose in the cytosol. Alpha, Alpha-Trehalase (EC 3.2.1.28), encoded by TREH or PGGHG. Closed in the default model.
- H2O + UDP-glucose => 2 H+ + UMP + glucose-1-phosphate in the extracellular. UDPglucose Pyrophosphohydrolase (EC 3.6.1.45), encoded by ENPP3 or ENPP1. PMID 11579996, 11946484, 12429023, 12846830, 1315502, 2822037, 2848456, 3001038, 4403504, 7532398, 7860751, 8001561.
- glycogenin + 8 UDP-glucose => glycogenin G8 + 8 H+ + 8 UDP in the cytosol. MAR05395 (EC 2.4.1.186), encoded by GYG2 or GYG1. PMID 12133002, 4475632, 5810070. Closed in the default model.
- glycogenin G8 + 3 UDP-glucose => glycogenin G11 + 3 H+ + 3 UDP in the cytosol. MAR05396 (EC 2.4.1.11), encoded by GYG2 or GYS1 or GYS2 or GYG1. PMID 12133002, 4475632, 5810070. Closed in the default model.
- glycogenin G11 => glycogenin G4G7 in the cytosol. MAR05397 (EC 2.4.1.18), encoded by GBE1. PMID 12133002, 4475632, 5810070. Closed in the default model.
- glycogenin G4G7 + 3 Pi => 3 glucose-1-phosphate + glycogenin G4G4 in the cytosol. MAR05398 (EC 2.4.1.1), encoded by PYGM or PYGL or PYGB. PMID 12133002, 4475632, 5810070. Closed in the default model.
- 1,3-bisphospho-D-glycerate + glucose-1-phosphate => 3-phospho-D-glycerate + glucose-1,6-bisphosphate in the cytosol. MAR08585 (EC 2.7.1.106), encoded by PGM2L1.
- glycogenin G4G4 => glycogenin G7G1 in the cytosol. MAR05399 (EC 2.4.1.25), encoded by AGL. PMID 12133002, 4475632, 5810070. Closed in the default model.
- glycogenin G7G1 + H2O => glucose + glycogenin G7 in the cytosol. MAR05400 (EC 3.2.1.33), encoded by AGL. PMID 12133002, 4475632, 5810070. Closed in the default model.
- glycogenin G7 + 7 Pi => 7 glucose-1-phosphate + glycogenin in the cytosol. MAR05401 (EC 2.4.1.1), encoded by PYGM or PYGL or PYGB. PMID 12133002, 4475632, 5810070. Closed in the default model.
- glycogenin G4G4 + H2O => glucose + glycogenin G7 in the cytosol. Glycogen Debranching Enzyme (EC 3.2.1.33), encoded by AGL. PMID 1374391. Closed in the default model.